Manihot_esculenta_SEED_model (dengxiao01/model_contorl): Transport
Organism: Manihot esculenta
248 reactions and 64 genes.
The model file names no subsystems; reactions are grouped by the subsystem or pathway that their identifiers have in BiGG, VMH, KEGG or MetaCyc, so a group may be only a fragment of its pathway.

1. Potassium uptake, EC 1.A.1.-.-
   K+ [extracellular_0] <=> K+ [cytosol_0]
   Genes: unknown gene

2. Glycine transporter
   Glycine [stroma_0] <=> Glycine [cytosol_0]
   Genes: unknown gene

3. Glycine transporter
   Glycine [mitochondria_0] <=> Glycine [cytosol_0]
   Genes: unknown gene

4. Glycine transporter
   Glycine [peroxisome_0] <=> Glycine [cytosol_0]
   Genes: unknown gene

5. Asparagine uptake
   L-Asparagine [stroma_0] <=> L-Asparagine [cytosol_0]
   Genes: unknown gene

6. Asparagine uptake
   L-Asparagine [mitochondria_0] <=> L-Asparagine [cytosol_0]
   Genes: unknown gene

7. Asparagine uptake
   L-Asparagine [peroxisome_0] <=> L-Asparagine [cytosol_0]
   Genes: unknown gene

8. tryptophan uptake
   L-Tryptophan [stroma_0] <=> L-Tryptophan [cytosol_0]
   Genes: unknown gene

9. tryptophan uptake
   L-Tryptophan [mitochondria_0] <=> L-Tryptophan [cytosol_0]
   Genes: unknown gene

10. tryptophan uptake
   L-Tryptophan [peroxisome_0] <=> L-Tryptophan [cytosol_0]
   Genes: unknown gene

11. Riboflavin permease
   Riboflavin [stroma_0] <=> Riboflavin [cytosol_0]
   Genes: unknown gene

12. Riboflavin permease
   Riboflavin [mitochondria_0] <=> Riboflavin [cytosol_0]
   Genes: unknown gene

13. sulfate permease
   Sulfate [extracellular_0] <=> Sulfate [cytosol_0]
   Genes: unknown gene

14. sulfate permease
   Sulfate [stroma_0] <=> Sulfate [cytosol_0]
   Genes: unknown gene

15. sulfate permease
   Sulfate [vacuole_0] <=> Sulfate [cytosol_0]
   Genes: unknown gene

16. Branched chain amino acid:H+ symporter (Valine)
   L-Valine [stroma_0] <=> L-Valine [cytosol_0]
   Genes: unknown gene

17. Branched chain amino acid:H+ symporter (Valine)
   L-Valine [mitochondria_0] <=> L-Valine [cytosol_0]
   Genes: unknown gene

18. Branched chain amino acid:H+ symporter (Valine)
   L-Valine [peroxisome_0] <=> L-Valine [cytosol_0]
   Genes: unknown gene

19. H2Ot5
   H2O [extracellular_0] <=> H2O [cytosol_0]
   Genes: unknown gene

20. H2Ot5
   H2O [stroma_0] <=> H2O [cytosol_0]
   Genes: unknown gene

21. H2Ot5
   H2O [mitochondria_0] <=> H2O [cytosol_0]
   Genes: unknown gene

22. H2Ot5
   H2O [vacuole_0] <=> H2O [cytosol_0]
   Genes: unknown gene

23. H2Ot5
   H2O [peroxisome_0] <=> H2O [cytosol_0]
   Genes: unknown gene

24. CO2 transporter via diffusion
   CO2 [extracellular_0] <=> CO2 [cytosol_0]
   Genes: unknown gene

25. CO2 transporter via diffusion d0
   CO2 [stroma_0] <=> CO2 [cytosol_0]
   Genes: unknown gene

26. CO2 transporter via diffusion m0
   CO2 [mitochondria_0] <=> CO2 [cytosol_0]
   Genes: unknown gene

27. O2 transport via diffusion
   O2 [extracellular_0] <=> O2 [cytosol_0]
   Genes: unknown gene

28. O2 transport via diffusion
   O2 [stroma_0] <=> O2 [cytosol_0]
   Genes: unknown gene

29. O2 transport via diffusion
   O2 [mitochondria_0] <=> O2 [cytosol_0]
   Genes: unknown gene

30. O2 transport via diffusion
   O2 [peroxisome_0] <=> O2 [cytosol_0]
   Genes: unknown gene

31. Urea transport via facilitate diffusion
   Urea [extracellular_0] <=> Urea [cytosol_0]
   Genes: unknown gene

32. Urea transport via facilitate diffusion
   Urea [stroma_0] <=> Urea [cytosol_0]
   Genes: unknown gene

33. Urea transport via facilitate diffusion
   Urea [mitochondria_0] <=> Urea [cytosol_0]
   Genes: unknown gene

34. L-arginine transport via diffusion (extracellular to periplasm)
   L-Arginine [stroma_0] <=> L-Arginine [cytosol_0]
   Genes: unknown gene

35. L-arginine transport via diffusion (extracellular to periplasm)
   L-Arginine [mitochondria_0] <=> L-Arginine [cytosol_0]
   Genes: unknown gene

36. L-arginine transport via diffusion (extracellular to periplasm)
   L-Arginine [peroxisome_0] <=> L-Arginine [cytosol_0]
   Genes: unknown gene

37. Chlorideproton antiport
   H+ [extracellular_0] + 2 Cl- [cytosol_0] <=> H+ [cytosol_0] + 2 Cl- [extracellular_0]
   Genes: unknown gene

38. CMP transport via diffusion (extracellular to periplasm)
   CMP [stroma_0] <=> CMP [cytosol_0]
   Genes: unknown gene

39. CMP transport via diffusion (extracellular to periplasm)
   CMP [mitochondria_0] <=> CMP [cytosol_0]
   Genes: unknown gene

40. CMP transport via diffusion (extracellular to periplasm)
   CMP [vacuole_0] <=> CMP [cytosol_0]
   Genes: unknown gene

41. L-cysteine transport via diffusion (extracellular to periplasm)
   L-Cysteine [stroma_0] <=> L-Cysteine [cytosol_0]
   Genes: unknown gene

42. L-cysteine transport via diffusion (extracellular to periplasm)
   L-Cysteine [mitochondria_0] <=> L-Cysteine [cytosol_0]
   Genes: unknown gene

43. formate transport via diffusion (extracellular to periplasm)
   Formate [stroma_0] <=> Formate [cytosol_0]
   Genes: unknown gene

44. formate transport via diffusion (extracellular to periplasm)
   Formate [mitochondria_0] <=> Formate [cytosol_0]
   Genes: unknown gene

45. formate transport via diffusion (extracellular to periplasm)
   Formate [vacuole_0] <=> Formate [cytosol_0]
   Genes: unknown gene

46. formate transport via diffusion (extracellular to periplasm)
   Formate [peroxisome_0] <=> Formate [cytosol_0]
   Genes: unknown gene

47. L-glutamate transport via diffusion (extracellular to periplasm)
   L-Glutamate [stroma_0] <=> L-Glutamate [cytosol_0]
   Genes: unknown gene

48. L-glutamate transport via diffusion (extracellular to periplasm)
   L-Glutamate [mitochondria_0] <=> L-Glutamate [cytosol_0]
   Genes: unknown gene

49. L-glutamate transport via diffusion (extracellular to periplasm)
   L-Glutamate [peroxisome_0] <=> L-Glutamate [cytosol_0]
   Genes: unknown gene

50. GTP transport via diffusion (extracellular to periplasm)
   GTP [stroma_0] <=> GTP [cytosol_0]
   Genes: unknown gene

51. GTP transport via diffusion (extracellular to periplasm)
   GTP [mitochondria_0] <=> GTP [cytosol_0]
   Genes: unknown gene

52. GTP transport via diffusion (extracellular to periplasm)
   GTP [vacuole_0] <=> GTP [cytosol_0]
   Genes: unknown gene

53. h2s transport (periplasm)
   H2S [stroma_0] <=> H2S [cytosol_0]
   Genes: unknown gene

54. h2s transport (periplasm)
   H2S [mitochondria_0] <=> H2S [cytosol_0]
   Genes: unknown gene

55. Hexadecanoate transport via facilitated irreversible diffusion (extracellular to periplasm)
   Palmitate [stroma_0] <=> Palmitate [cytosol_0]
   Genes: unknown gene

56. L-histidine transport via diffusion (extracellular to periplasm)
   L-Histidine [stroma_0] <=> L-Histidine [cytosol_0]
   Genes: unknown gene

57. L-histidine transport via diffusion (extracellular to periplasm)
   L-Histidine [mitochondria_0] <=> L-Histidine [cytosol_0]
   Genes: unknown gene

58. L-histidine transport via diffusion (extracellular to periplasm)
   L-Histidine [peroxisome_0] <=> L-Histidine [cytosol_0]
   Genes: unknown gene

59. proton transport via diffusion (extracellular to periplasm)
   H+ [extracellular_0] <=> H+ [cytosol_0]
   Genes: unknown gene

60. proton transport via diffusion (extracellular to periplasm)
   H+ [stroma_0] <=> H+ [cytosol_0]
   Genes: unknown gene

61. proton transport via diffusion (extracellular to periplasm)
   H+ [mitochondria_0] <=> H+ [cytosol_0]
   Genes: unknown gene

62. proton transport via diffusion (extracellular to periplasm)
   H+ [vacuole_0] <=> H+ [cytosol_0]
   Genes: unknown gene

63. L-isoleucine transport via diffusion (extracellular to periplasm)
   L-Isoleucine [stroma_0] <=> L-Isoleucine [cytosol_0]
   Genes: unknown gene

64. L-isoleucine transport via diffusion (extracellular to periplasm)
   L-Isoleucine [mitochondria_0] <=> L-Isoleucine [cytosol_0]
   Genes: unknown gene

65. L-isoleucine transport via diffusion (extracellular to periplasm)
   L-Isoleucine [peroxisome_0] <=> L-Isoleucine [cytosol_0]
   Genes: unknown gene

66. IMP transport via diffusion (extracellular to periplasm)
   IMP [stroma_0] <=> IMP [cytosol_0]
   Genes: unknown gene

67. L-leucine transport via diffusion (extracellular to periplasm)
   L-Leucine [stroma_0] <=> L-Leucine [cytosol_0]
   Genes: unknown gene

68. L-leucine transport via diffusion (extracellular to periplasm)
   L-Leucine [mitochondria_0] <=> L-Leucine [cytosol_0]
   Genes: unknown gene

69. L-leucine transport via diffusion (extracellular to periplasm)
   L-Leucine [peroxisome_0] <=> L-Leucine [cytosol_0]
   Genes: unknown gene

70. L-lysine transport via diffusion (extracellular to periplasm)
   L-Lysine [stroma_0] <=> L-Lysine [cytosol_0]
   Genes: unknown gene

71. L-lysine transport via diffusion (extracellular to periplasm)
   L-Lysine [mitochondria_0] <=> L-Lysine [cytosol_0]
   Genes: unknown gene

72. L-lysine transport via diffusion (extracellular to periplasm)
   L-Lysine [peroxisome_0] <=> L-Lysine [cytosol_0]
   Genes: unknown gene

73. L-methionine transport via diffusion (extracellular to periplasm)
   L-Methionine [stroma_0] <=> L-Methionine [cytosol_0]
   Genes: unknown gene

74. L-methionine transport via diffusion (extracellular to periplasm)
   L-Methionine [mitochondria_0] <=> L-Methionine [cytosol_0]
   Genes: unknown gene

75. L-methionine transport via diffusion (extracellular to periplasm)
   L-Methionine [peroxisome_0] <=> L-Methionine [cytosol_0]
   Genes: unknown gene

76. nitrite transport via diffusion (extracellular to periplasm)
   Nitrite [extracellular_0] <=> Nitrite [cytosol_0]
   Genes: unknown gene

77. nitrite transport via diffusion (extracellular to periplasm)
   Nitrite [stroma_0] <=> Nitrite [cytosol_0]
   Genes: unknown gene

78. nitrite transport via diffusion (extracellular to periplasm)
   Nitrite [mitochondria_0] <=> Nitrite [cytosol_0]
   Genes: unknown gene

79. nitrate transport via diffusion (extracellular to periplasm)
   Nitrate [extracellular_0] <=> Nitrate [cytosol_0]
   Genes: unknown gene

80. nitrate transport via diffusion (extracellular to periplasm)
   Nitrate [stroma_0] <=> Nitrate [cytosol_0]
   Genes: unknown gene

81. nitrate transport via diffusion (extracellular to periplasm)
   Nitrate [mitochondria_0] <=> Nitrate [cytosol_0]
   Genes: unknown gene

82. Octadecanoate transport via facilitated irreversible diffusion (extracellular to periplasm)
   ocdca [stroma_0] <=> ocdca [cytosol_0]
   Genes: unknown gene

83. ornithine transport via diffusion (extracellular to periplasm)
   Ornithine [cytosol_0] <=> Ornithine [stroma_0]
   Genes: unknown gene

84. ornithine transport via diffusion (extracellular to periplasm)
   Ornithine [cytosol_0] <=> Ornithine [mitochondria_0]
   Genes: unknown gene

85. ornithine transport via diffusion (extracellular to periplasm)
   Ornithine [cytosol_0] <=> Ornithine [peroxisome_0]
   Genes: unknown gene

86. Orotate transport via diffusion (extracellular to periplasm)
   Orotate [mitochondria_0] <=> Orotate [cytosol_0]
   Genes: unknown gene

87. L-phenylalanine transport via diffusion (extracellular to periplasm)
   L-Phenylalanine [stroma_0] <=> L-Phenylalanine [cytosol_0]
   Genes: unknown gene

88. L-phenylalanine transport via diffusion (extracellular to periplasm)
   L-Phenylalanine [mitochondria_0] <=> L-Phenylalanine [cytosol_0]
   Genes: unknown gene

89. L-phenylalanine transport via diffusion (extracellular to periplasm)
   L-Phenylalanine [peroxisome_0] <=> L-Phenylalanine [cytosol_0]
   Genes: unknown gene

90. phosphate transport via diffusion (extracellular to periplasm)
   Phosphate [extracellular_0] <=> Phosphate [cytosol_0]
   Genes: unknown gene

91. phosphate transport via diffusion (extracellular to periplasm)
   Phosphate [stroma_0] <=> Phosphate [cytosol_0]
   Genes: unknown gene

92. phosphate transport via diffusion (extracellular to periplasm)
   Phosphate [mitochondria_0] <=> Phosphate [cytosol_0]
   Genes: unknown gene

93. L-proline transport via diffusion (extracellular to periplasm)
   L-Proline [stroma_0] <=> L-Proline [cytosol_0]
   Genes: unknown gene

94. L-proline transport via diffusion (extracellular to periplasm)
   L-Proline [mitochondria_0] <=> L-Proline [cytosol_0]
   Genes: unknown gene

95. L-proline transport via diffusion (extracellular to periplasm)
   L-Proline [peroxisome_0] <=> L-Proline [cytosol_0]
   Genes: unknown gene

96. L-serine transport via diffusion (extracellular to periplasm)
   L-Serine [stroma_0] <=> L-Serine [cytosol_0]
   Genes: unknown gene

97. L-serine transport via diffusion (extracellular to periplasm)
   L-Serine [mitochondria_0] <=> L-Serine [cytosol_0]
   Genes: unknown gene

98. L-serine transport via diffusion (extracellular to periplasm)
   L-Serine [peroxisome_0] <=> L-Serine [cytosol_0]
   Genes: unknown gene

99. sucrose transport transport via diffusion (extracellular to periplasm)
   Sucrose [extracellular_0] <=> Sucrose [cytosol_0]
   Genes: unknown gene

100. sucrose transport transport via diffusion (extracellular to periplasm)
   Sucrose [stroma_0] <=> Sucrose [cytosol_0]
   Genes: unknown gene

101. sucrose transport transport via diffusion (extracellular to periplasm)
   Sucrose [vacuole_0] <=> Sucrose [cytosol_0]
   Genes: unknown gene

102. Thiamine transport via diffusion (extracellular to periplasm)
   Thiamin [stroma_0] <=> Thiamin [cytosol_0]
   Genes: unknown gene

103. L-threonine transport via diffusion (extracellular to periplasm)
   L-Threonine [stroma_0] <=> L-Threonine [cytosol_0]
   Genes: unknown gene

104. L-threonine transport via diffusion (extracellular to periplasm)
   L-Threonine [mitochondria_0] <=> L-Threonine [cytosol_0]
   Genes: unknown gene

105. L-threonine transport via diffusion (extracellular to periplasm)
   L-Threonine [peroxisome_0] <=> L-Threonine [cytosol_0]
   Genes: unknown gene

106. L-tyrosine transport via diffusion (extracellular to periplasm)
   L-Tyrosine [stroma_0] <=> L-Tyrosine [cytosol_0]
   Genes: unknown gene

107. L-tyrosine transport via diffusion (extracellular to periplasm)
   L-Tyrosine [mitochondria_0] <=> L-Tyrosine [cytosol_0]
   Genes: unknown gene

108. L-tyrosine transport via diffusion (extracellular to periplasm)
   L-Tyrosine [peroxisome_0] <=> L-Tyrosine [cytosol_0]
   Genes: unknown gene

109. uracil transport via diffusion (extracellular to periplasm)
   Uracil [stroma_0] <=> Uracil [cytosol_0]
   Genes: unknown gene

110. dTTP reversible uniport
   TTP [stroma_0] <=> TTP [cytosol_0]
   Genes: unknown gene

111. dTTP reversible uniport
   TTP [mitochondria_0] <=> TTP [cytosol_0]
   Genes: unknown gene

112. dTTP reversible uniport
   TTP [vacuole_0] <=> TTP [cytosol_0]
   Genes: unknown gene

113. Transport of tetrahydrofolate mitochondrial d0
   Tetrahydrofolate [stroma_0] <=> Tetrahydrofolate [cytosol_0]
   Genes: cassava4.1_004880m or cassava4.1_022085m

114. Transport of tetrahydrofolate mitochondrial m0
   Tetrahydrofolate [mitochondria_0] <=> Tetrahydrofolate [cytosol_0]
   Genes: cassava4.1_004880m or cassava4.1_022085m

115. Transport of tetrahydrofolate mitochondrial v0
   Tetrahydrofolate [vacuole_0] <=> Tetrahydrofolate [cytosol_0]
   Genes: cassava4.1_004880m or cassava4.1_022085m

116. Transport of pyruvate mitochondrial m0
   Pyruvate [mitochondria_0] + H+ [mitochondria_0] <=> Pyruvate [cytosol_0] + H+ [cytosol_0]
   Genes: cassava4.1_033972m or cassava4.1_019692m

117. NH3 mitochondrial transport
   NH3 [extracellular_0] <=> NH3 [cytosol_0]
   Genes: unknown gene

118. NH3 mitochondrial transport
   NH3 [stroma_0] <=> NH3 [cytosol_0]
   Genes: unknown gene

119. NH3 mitochondrial transport
   NH3 [mitochondria_0] <=> NH3 [cytosol_0]
   Genes: unknown gene

120. Tricarboxylate transport protein d0
   Citrate [stroma_0] + Isocitrate [cytosol_0] <=> Citrate [cytosol_0] + Isocitrate [stroma_0]
   Genes: unknown gene

121. Tricarboxylate transport protein m0
   Citrate [mitochondria_0] + Isocitrate [cytosol_0] <=> Citrate [cytosol_0] + Isocitrate [mitochondria_0]
   Genes: unknown gene

122. Tricarboxylate transport protein x0
   Citrate [peroxisome_0] + Isocitrate [cytosol_0] <=> Citrate [cytosol_0] + Isocitrate [peroxisome_0]
   Genes: unknown gene

123. S-Adenosyl-L-methionine reversible transport, mitochondrial
   S-Adenosyl-L-methionine [stroma_0] <=> S-Adenosyl-L-methionine [cytosol_0]
   Genes: unknown gene

124. S-Adenosyl-L-methionine reversible transport, mitochondrial
   S-Adenosyl-L-methionine [mitochondria_0] <=> S-Adenosyl-L-methionine [cytosol_0]
   Genes: unknown gene

125. Transport of S adenosyl L homocysteine mitochondrial d0
   S-Adenosyl-homocysteine [stroma_0] <=> S-Adenosyl-homocysteine [cytosol_0]
   Genes: unknown gene

126. Transport of S adenosyl L homocysteine mitochondrial m0
   S-Adenosyl-homocysteine [mitochondria_0] <=> S-Adenosyl-homocysteine [cytosol_0]
   Genes: unknown gene

127. 4-Hydroxybenzoate mitochondrial transport
   4-Hydroxybenzoate [mitochondria_0] <=> 4-Hydroxybenzoate [cytosol_0]
   Genes: unknown gene

128. 4-Aminobenzoate mitochondrial transport via diffusion
   ABEE [stroma_0] <=> ABEE [cytosol_0]
   Genes: unknown gene

129. 4-Aminobenzoate mitochondrial transport via diffusion
   ABEE [mitochondria_0] <=> ABEE [cytosol_0]
   Genes: unknown gene

130. (S)-Dihydrooroate nuclear transport
   S-Dihydroorotate [stroma_0] <=> S-Dihydroorotate [cytosol_0]
   Genes: unknown gene

131. (S)-Dihydrooroate nuclear transport
   S-Dihydroorotate [mitochondria_0] <=> S-Dihydroorotate [cytosol_0]
   Genes: unknown gene

132. glyoxylate transport, peroxisomal
   Glyoxalate [stroma_0] <=> Glyoxalate [cytosol_0]
   Genes: unknown gene

133. glyoxylate transport, peroxisomal
   Glyoxalate [mitochondria_0] <=> Glyoxalate [cytosol_0]
   Genes: unknown gene

134. glyoxylate transport, peroxisomal
   Glyoxalate [peroxisome_0] <=> Glyoxalate [cytosol_0]
   Genes: unknown gene

135. CO transporter via diffusion
   CO [extracellular_0] <=> CO [cytosol_0]
   Genes: unknown gene

136. CO transporter via diffusion
   CO [stroma_0] <=> CO [cytosol_0]
   Genes: unknown gene

137. CO transporter via diffusion
   CO [mitochondria_0] <=> CO [cytosol_0]
   Genes: unknown gene

138. CO transporter via diffusion
   CO [vacuole_0] <=> CO [cytosol_0]
   Genes: unknown gene

139. CO transporter via diffusion
   CO [peroxisome_0] <=> CO [cytosol_0]
   Genes: unknown gene

140. H2CO3 transport
   H2CO3 [stroma_0] <=> H2CO3 [cytosol_0]
   Genes: unknown gene

141. H2CO3 transport
   H2CO3 [mitochondria_0] <=> H2CO3 [cytosol_0]
   Genes: unknown gene

142. H2CO3 transport
   H2CO3 [vacuole_0] <=> H2CO3 [cytosol_0]
   Genes: unknown gene

143. H2CO3 transport
   H2CO3 [peroxisome_0] <=> H2CO3 [cytosol_0]
   Genes: unknown gene

144. CoA transporter
   CoA [stroma_0] <=> CoA [cytosol_0]
   Genes: unknown gene

145. CoA transporter
   CoA [mitochondria_0] <=> CoA [cytosol_0]
   Genes: unknown gene

146. Nicotinamide transport d0
   Nicotinamide [stroma_0] <=> Nicotinamide [cytosol_0]
   Genes: unknown gene

147. Nicotinamide transport m0
   Nicotinamide [mitochondria_0] <=> Nicotinamide [cytosol_0]
   Genes: unknown gene

148. EX_akg_e
   2-Oxoglutarate [stroma_0] <=> 2-Oxoglutarate [cytosol_0]
   Genes: unknown gene

149. EX_akg_e
   2-Oxoglutarate [mitochondria_0] <=> 2-Oxoglutarate [cytosol_0]
   Genes: unknown gene

150. EX_akg_e
   2-Oxoglutarate [peroxisome_0] <=> 2-Oxoglutarate [cytosol_0]
   Genes: unknown gene

151. EX_succ_e
   Succinate [stroma_0] <=> Succinate [cytosol_0]
   Genes: unknown gene

152. EX_succ_e
   Succinate [mitochondria_0] <=> Succinate [cytosol_0]
   Genes: unknown gene

153. EX_succ_e
   Succinate [peroxisome_0] <=> Succinate [cytosol_0]
   Genes: unknown gene

154. EX_fum_e
   Fumarate [stroma_0] <=> Fumarate [cytosol_0]
   Genes: unknown gene

155. EX_fum_e
   Fumarate [mitochondria_0] <=> Fumarate [cytosol_0]
   Genes: unknown gene

156. EX_fum_e
   Fumarate [peroxisome_0] <=> Fumarate [cytosol_0]
   Genes: unknown gene

157. transport of glycolate [cytosol-extraorganism](passive)
   Glycolate [stroma_0] <=> Glycolate [cytosol_0]
   Genes: unknown gene

158. transport of glycolate [cytosol-extraorganism](passive)
   Glycolate [mitochondria_0] <=> Glycolate [cytosol_0]
   Genes: unknown gene

159. transport of glycolate [cytosol-extraorganism](passive)
   Glycolate [peroxisome_0] <=> Glycolate [cytosol_0]
   Genes: unknown gene

160. acetyl-CoA transport, nuclear
   Acetyl-CoA [stroma_0] <=> Acetyl-CoA [cytosol_0]
   Genes: unknown gene

161. acetyl-CoA transport, nuclear
   Acetyl-CoA [mitochondria_0] <=> Acetyl-CoA [cytosol_0]
   Genes: unknown gene

162. farnesyl diphosphate transport (mitochondrial)
   Farnesyldiphosphate [stroma_0] <=> Farnesyldiphosphate [cytosol_0]
   Genes: unknown gene

163. NADP transporter
   NADP [stroma_0] <=> NADP [cytosol_0]
   Genes: unknown gene

164. NADP transporter
   NADP [mitochondria_0] <=> NADP [cytosol_0]
   Genes: unknown gene

165. NAD plus transport Peroxisomal membrane d0
   NAD [stroma_0] <=> NAD [cytosol_0]
   Genes: unknown gene

166. NAD plus transport Peroxisomal membrane m0
   NAD [mitochondria_0] <=> NAD [cytosol_0]
   Genes: unknown gene

167. Oxaloacetate transport
   Oxaloacetate [stroma_0] <=> Oxaloacetate [cytosol_0]
   Genes: unknown gene

168. Oxaloacetate transport
   Oxaloacetate [mitochondria_0] <=> Oxaloacetate [cytosol_0]
   Genes: unknown gene

169. Oxaloacetate transport
   Oxaloacetate [peroxisome_0] <=> Oxaloacetate [cytosol_0]
   Genes: unknown gene

170. NADH dehydrogenase (ubiquinone-8 & 4 protons), EC 1.6.5.3
   NADH [mitochondria_0] + 5 H+ [mitochondria_0] + Ubiquinone-8 [mitochondria_0] => NAD [mitochondria_0] + 4 H+ [mitochondria_IMMem_0] + Ubiquinol-8 [mitochondria_0]
   Genes: cassava4.1_019894m or cassava4.1_018061m or (cassava4.1_033407m or cassava4.1_033938m or cassava4.1_018628m) or cassava4.1_020027m or (cassava4.1_017840m or cassava4.1_017796m) or (cassava4.1_019030m or cassava4.1_019020m) or (cassava4.1_019804m or cassava4.1_019813m) or (cassava4.1_009172m or cassava4.1_009175m) or (cassava4.1_019808m or cassava4.1_019816m) or cassava4.1_020859m or (cassava4.1_019932m or cassava4.1_019916m) or (cassava4.1_019216m or cassava4.1_019282m) or (cassava4.1_019528m or cassava4.1_031213m) or cassava4.1_006476m or (cassava4.1_012332m or cassava4.1_014473m) or (cassava4.1_002598m or cassava4.1_002356m) or (cassava4.1_018187m or cassava4.1_023958m) or (cassava4.1_020392m or cassava4.1_020380m) or cassava4.1_019920m or (cassava4.1_027948m or cassava4.1_016028m or cassava4.1_021718m or cassava4.1_016108m) or (cassava4.1_021875m or cassava4.1_011782m or cassava4.1_012789m)

171. deoxyadenosine transport
   5'-Deoxyadenosine [stroma_0] <=> 5'-Deoxyadenosine [cytosol_0]
   Genes: unknown gene

172. deoxyadenosine transport
   5'-Deoxyadenosine [mitochondria_0] <=> 5'-Deoxyadenosine [cytosol_0]
   Genes: unknown gene

173. TRANS-RXNAVI-26408
   Oleate [stroma_0] <=> Oleate [cytosol_0]
   Genes: unknown gene

174. EX_gln_L_e
   L-Glutamine [stroma_0] <=> L-Glutamine [cytosol_0]
   Genes: unknown gene

175. EX_gln_L_e
   L-Glutamine [mitochondria_0] <=> L-Glutamine [cytosol_0]
   Genes: unknown gene

176. EX_gln_L_e
   L-Glutamine [peroxisome_0] <=> L-Glutamine [cytosol_0]
   Genes: unknown gene

177. TRANS-RXN0-240.cp
   BIOT [mitochondria_0] <=> BIOT [cytosol_0]
   Genes: unknown gene

178. JM_Cre_737
   ATP [cytosol_0] + ADP [stroma_0] <=> ATP [stroma_0] + ADP [cytosol_0]
   Genes: unknown gene

179. JM_Cre_737
   ATP [cytosol_0] + ADP [mitochondria_0] <=> ATP [mitochondria_0] + ADP [cytosol_0]
   Genes: unknown gene

180. JM_Cre_737
   ATP [cytosol_0] + ADP [vacuole_0] <=> ATP [vacuole_0] + ADP [cytosol_0]
   Genes: unknown gene

181. TRANS-RXNAVI-12503.ce
   beta-D-Glucose 6-phosphate [stroma_0] <=> beta-D-Glucose 6-phosphate [cytosol_0]
   Genes: unknown gene

182. ABC TRANSPORTER 1
   ATP [stroma_0] <=> ATP [cytosol_0]
   Genes: unknown gene

183. ABC TRANSPORTER 1
   ATP [mitochondria_0] <=> ATP [cytosol_0]
   Genes: unknown gene

184. ABC TRANSPORTER 1
   ATP [vacuole_0] <=> ATP [cytosol_0]
   Genes: unknown gene

185. CTP transport via diffusion
   CTP [stroma_0] <=> CTP [cytosol_0]
   Genes: unknown gene

186. CTP transport via diffusion
   CTP [mitochondria_0] <=> CTP [cytosol_0]
   Genes: unknown gene

187. CTP transport via diffusion
   CTP [vacuole_0] <=> CTP [cytosol_0]
   Genes: unknown gene

188. TRANS-RXNAVI-26378
   UTP [stroma_0] <=> UTP [cytosol_0]
   Genes: unknown gene

189. TRANS-RXNAVI-26378
   UTP [mitochondria_0] <=> UTP [cytosol_0]
   Genes: unknown gene

190. TRANS-RXNAVI-26378
   UTP [vacuole_0] <=> UTP [cytosol_0]
   Genes: unknown gene

191. PPI transport
   PPi [stroma_0] <=> PPi [cytosol_0]
   Genes: unknown gene

192. PPI transport
   PPi [mitochondria_0] <=> PPi [cytosol_0]
   Genes: unknown gene

193. PPI transport
   PPi [vacuole_0] <=> PPi [cytosol_0]
   Genes: unknown gene

194. PPI transport
   PPi [peroxisome_0] <=> PPi [cytosol_0]
   Genes: unknown gene

195. TRANS-RXNAVI-26920.ce
   NADH [stroma_0] <=> NADH [cytosol_0]
   Genes: unknown gene

196. TRANS-RXNAVI-26920.ce
   NADH [mitochondria_0] <=> NADH [cytosol_0]
   Genes: unknown gene

197. Ex16
   hn [extracellular_0] <=> hn [stroma_0]
   Genes: unknown gene

198. AMP transport via diffusion
   AMP [mitochondria_0] <=> AMP [cytosol_0]
   Genes: unknown gene

199. JM_Cre_725
   Glyceraldehyde3-phosphate [stroma_0] <=> Glyceraldehyde3-phosphate [cytosol_0]
   Genes: unknown gene

200. JM_Cre_725
   Glyceraldehyde3-phosphate [mitochondria_0] <=> Glyceraldehyde3-phosphate [cytosol_0]
   Genes: unknown gene

201. JM_Cre_725
   Glyceraldehyde3-phosphate [peroxisome_0] <=> Glyceraldehyde3-phosphate [cytosol_0]
   Genes: unknown gene

202. TCP8
   Glycerone-phosphate [stroma_0] <=> Glycerone-phosphate [cytosol_0]
   Genes: unknown gene

203. TCP8
   Glycerone-phosphate [mitochondria_0] <=> Glycerone-phosphate [cytosol_0]
   Genes: unknown gene

204. TCP8
   Glycerone-phosphate [peroxisome_0] <=> Glycerone-phosphate [cytosol_0]
   Genes: unknown gene

205. TPT APE2 ACCLIMATION OF PHOTOSYNTHESIS TO ENVIRONMENT d0
   3-Phosphoglycerate [stroma_0] <=> 3-Phosphoglycerate [cytosol_0]
   Genes: unknown gene

206. TPT APE2 ACCLIMATION OF PHOTOSYNTHESIS TO ENVIRONMENT m0
   3-Phosphoglycerate [mitochondria_0] <=> 3-Phosphoglycerate [cytosol_0]
   Genes: unknown gene

207. TPT APE2 ACCLIMATION OF PHOTOSYNTHESIS TO ENVIRONMENT x0
   3-Phosphoglycerate [peroxisome_0] <=> 3-Phosphoglycerate [cytosol_0]
   Genes: unknown gene

208. AMP transport via diffusion
   AMP [stroma_0] <=> AMP [cytosol_0]
   Genes: unknown gene

209. 10-Formyltetrahydrofolate transport via diffusion
   10-Formyltetrahydrofolate [stroma_0] <=> 10-Formyltetrahydrofolate [cytosol_0]
   Genes: cassava4.1_004880m or cassava4.1_022085m

210. 10-Formyltetrahydrofolate transport via diffusion
   10-Formyltetrahydrofolate [mitochondria_0] <=> 10-Formyltetrahydrofolate [cytosol_0]
   Genes: cassava4.1_004880m or cassava4.1_022085m

211. 10-Formyltetrahydrofolate transport via diffusion
   10-Formyltetrahydrofolate [vacuole_0] <=> 10-Formyltetrahydrofolate [cytosol_0]
   Genes: cassava4.1_004880m or cassava4.1_022085m

212. d0
   Thiamine phosphate [stroma_0] <=> Thiamine phosphate [cytosol_0]
   Genes: unknown gene

213. d0
   Pyridoxine phosphate [stroma_0] <=> Pyridoxine phosphate [cytosol_0]
   Genes: unknown gene

214. m0
   Pyridoxine phosphate [mitochondria_0] <=> Pyridoxine phosphate [cytosol_0]
   Genes: unknown gene

215. x0
   Pyridoxine phosphate [peroxisome_0] <=> Pyridoxine phosphate [cytosol_0]
   Genes: unknown gene

216. D-glycerate transport via diffusion
   Glycerate [stroma_0] <=> Glycerate [cytosol_0]
   Genes: unknown gene

217. D-glycerate transport via diffusion
   Glycerate [mitochondria_0] <=> Glycerate [cytosol_0]
   Genes: unknown gene

218. D-glycerate transport via diffusion
   Glycerate [peroxisome_0] <=> Glycerate [cytosol_0]
   Genes: unknown gene

219. JM_Cre_685
   Chorismate [stroma_0] <=> Chorismate [cytosol_0]
   Genes: unknown gene

220. JM_Cre_685
   Chorismate [mitochondria_0] <=> Chorismate [cytosol_0]
   Genes: unknown gene

221. JM_Cre_685
   Chorismate [peroxisome_0] <=> Chorismate [cytosol_0]
   Genes: unknown gene

222. d0
   5-Formyltetrahydrofolate [stroma_0] <=> 5-Formyltetrahydrofolate [cytosol_0]
   Genes: cassava4.1_004880m or cassava4.1_022085m

223. m0
   5-Formyltetrahydrofolate [mitochondria_0] <=> 5-Formyltetrahydrofolate [cytosol_0]
   Genes: cassava4.1_004880m or cassava4.1_022085m

224. v0
   5-Formyltetrahydrofolate [vacuole_0] <=> 5-Formyltetrahydrofolate [cytosol_0]
   Genes: cassava4.1_004880m or cassava4.1_022085m

225. d0
   NADPH [stroma_0] <=> NADPH [cytosol_0]
   Genes: unknown gene

226. m0
   NADPH [mitochondria_0] <=> NADPH [cytosol_0]
   Genes: unknown gene

227. dimethylallyl-diphosphate transport
   DMAPP [stroma_0] <=> DMAPP [cytosol_0]
   Genes: unknown gene

228. beta fructose 6 phosphate transport chloroplast d0
   6-O-phosphonato-beta-D-fructofuranose [stroma_0] <=> 6-O-phosphonato-beta-D-fructofuranose [cytosol_0]
   Genes: unknown gene

229. KAPA transport Peroxisomal membrane m0
   8-Amino-7-oxononanoate [mitochondria_0] <=> 8-Amino-7-oxononanoate [cytosol_0]
   Genes: unknown gene

230. KAPA transport Peroxisomal membrane x0
   8-Amino-7-oxononanoate [peroxisome_0] <=> 8-Amino-7-oxononanoate [cytosol_0]
   Genes: unknown gene

231. hydroxymethyldihydropterin transport Mitochondrial membrane m0
   6-hydroxymethyl dihydropterin [mitochondria_0] <=> 6-hydroxymethyl dihydropterin [cytosol_0]
   Genes: unknown gene

232. 5-Methyltetrahydrofolate transport via diffusion
   5-Methyltetrahydrofolate [cytosol_0] <=> 5-Methyltetrahydrofolate [stroma_0]
   Genes: cassava4.1_004880m or cassava4.1_022085m

233. 5-Methyltetrahydrofolate transport via diffusion
   5-Methyltetrahydrofolate [cytosol_0] <=> 5-Methyltetrahydrofolate [mitochondria_0]
   Genes: cassava4.1_004880m or cassava4.1_022085m

234. 5-Methyltetrahydrofolate transport via diffusion
   5-Methyltetrahydrofolate [cytosol_0] <=> 5-Methyltetrahydrofolate [vacuole_0]
   Genes: cassava4.1_004880m or cassava4.1_022085m

235. 5,10-Methylenetetrahydrofolate transport, diffusion
   5-10-Methylenetetrahydrofolate [cytosol_0] <=> 5-10-Methylenetetrahydrofolate [stroma_0]
   Genes: cassava4.1_004880m or cassava4.1_022085m

236. 5,10-Methylenetetrahydrofolate transport, diffusion
   5-10-Methylenetetrahydrofolate [cytosol_0] <=> 5-10-Methylenetetrahydrofolate [mitochondria_0]
   Genes: cassava4.1_004880m or cassava4.1_022085m

237. 5,10-Methylenetetrahydrofolate transport, diffusion
   5-10-Methylenetetrahydrofolate [cytosol_0] <=> 5-10-Methylenetetrahydrofolate [vacuole_0]
   Genes: cassava4.1_004880m or cassava4.1_022085m

238. 5 10 Methylenyltetrahydrofolate Transport d0
   5-10-Methenyltetrahydrofolate [cytosol_0] <=> 5-10-Methenyltetrahydrofolate [stroma_0]
   Genes: cassava4.1_004880m or cassava4.1_022085m

239. 5 10 Methylenyltetrahydrofolate Transport m0
   5-10-Methenyltetrahydrofolate [cytosol_0] <=> 5-10-Methenyltetrahydrofolate [mitochondria_0]
   Genes: cassava4.1_004880m or cassava4.1_022085m

240. 5 10 Methylenyltetrahydrofolate Transport v0
   5-10-Methenyltetrahydrofolate [cytosol_0] <=> 5-10-Methenyltetrahydrofolate [vacuole_0]
   Genes: cassava4.1_004880m or cassava4.1_022085m

241. Hydrouracil Transport d0
   Hydrouracil [cytosol_0] <=> Hydrouracil [stroma_0]
   Genes: unknown gene

242. S Adenosyl 4 methylthio 2 oxobutanoate Transport m0
   S-Adenosyl-4-methylthio-2-oxobutanoate [cytosol_0] <=> S-Adenosyl-4-methylthio-2-oxobutanoate [mitochondria_0]
   Genes: unknown gene

243. Solanesyl diphosphate Transport d0
   Solanesyl diphosphate [cytosol_0] <=> Solanesyl diphosphate [stroma_0]
   Genes: unknown gene

244. Solanesyl diphosphate Transport m0
   Solanesyl diphosphate [cytosol_0] <=> Solanesyl diphosphate [mitochondria_0]
   Genes: unknown gene

245. Ubiquinone 9 Transport m0
   2,3-dimethoxy-5-methyl-6-[(2E,6E,10E,14E,18E,22E,26E,30E)-3,7,11,15,19,23,27,31,35-nonamethylhexatriaconta-2,6,10,14,18,22,26,30,34-nonaen-1-yl]benzene-1,4-diol [cytosol_0] <=> 2,3-dimethoxy-5-methyl-6-[(2E,6E,10E,14E,18E,22E,26E,30E)-3,7,11,15,19,23,27,31,35-nonamethylhexatriaconta-2,6,10,14,18,22,26,30,34-nonaen-1-yl]benzene-1,4-diol [mitochondria_0]
   Genes: unknown gene

246. Plastoquinone Transport d0
   Plastoquinol-9 [cytosol_0] <=> Plastoquinol-9 [stroma_0]
   Genes: unknown gene

247. cytochrome-c reductase (ubiquinol8: 4 protons translocated), EC 1.10.2.2
   2 H+ [mitochondria_0] + 2 Cytochrome c3+ [mitochondria_0] + Ubiquinol-8 [mitochondria_0] <=> 4 H+ [mitochondria_IMMem_0] + 2 Cytochrome c2+ [mitochondria_0] + Ubiquinone-8 [mitochondria_0]
   Genes: (cassava4.1_007608m or cassava4.1_006009m or cassava4.1_005898m) or (cassava4.1_031450m or cassava4.1_005434m) or (cassava4.1_013530m or cassava4.1_030184m or cassava4.1_012361m or cassava4.1_013697m) or (cassava4.1_020772m or cassava4.1_020783m) or (cassava4.1_019312m or cassava4.1_019318m) or cassava4.1_020694m or cassava4.1_020696m or (cassava4.1_012350m or cassava4.1_012369m)

248. cytochrome c oxidase Complex IV
   O2 [mitochondria_0] + 8 H+ [mitochondria_0] + 4 Cytochrome c2+ [mitochondria_0] => 2 H2O [mitochondria_0] + 4 H+ [mitochondria_IMMem_0] + 4 Cytochrome c3+ [mitochondria_0]
   Genes: cassava4.1_017914m or cassava4.1_019945m or cassava4.1_029952m